One subsystem of Path2Models BMID000000140322, a genome-scale metabolic model of Salmonella enteritidis PT4 (strain P125109): 25 reactions and 45 genes.
The model assigns no subsystems; reactions are grouped by the KEGG pathway of their KEGG reaction, so a group may be only a fragment of its pathway. Arrows are two-way because the pipeline did not curate directions.

1. D-Ribulose-5-phosphate 3-epimerase, EC 5.1.3.1
   D-xylulose 5-phosphate(2-) ⇌ D-ribulose 5-phosphate(2-)  (intracellular)
   Genes: SEN3309 or SEN3870 or MetaCyc_GH9O_4323_MONOMER

2. ATP:D-ribulose 5-phosphotransferase, EC 2.7.1.16, 2.7.1.47
   H(+) + D-ribulose 5-phosphate(2-) + ADP ⇌ ATP + D-Ribulose  (intracellular)
   Genes: SEN0104

3. 3-dehydro-L-gulonate-6-phosphate carboxy-lyase, EC 4.1.1.85
   H(+) + 3-dehydro-L-gulonate 6-phosphate ⇌ L-xylulose 5-phosphate(2-) + CO(2)  (intracellular)
   Genes: SEN3497 or SEN4152 or MetaCyc_GH9O_4555_MONOMER or MetaCyc_GH9O_5509_MONOMER

4. L-ribulose-5-phosphate 3-epimerase, EC 5.-.-.-, 5.1.3.1, 5.1.3.22
   L-xylulose 5-phosphate(2-) ⇌ L-ribulose 5-phosphate(2-)  (intracellular)
   Genes: SEN3498 or SEN4153 or MetaCyc_GH9O_4556_MONOMER or MetaCyc_GH9O_5510_MONOMER

5. ATP:L-ribulose 5-phosphotransferase, EC 2.7.1.16
   H(+) + ADP + L-ribulose 5-phosphate(2-) ⇌ L-Ribulose + ATP  (intracellular)
   Genes: SEN0104

6. L-Arabinose aldose-ketose-isomerase, EC 5.3.1.4
   L-arabinopyranose ⇌ L-Ribulose  (intracellular)
   Genes: SEN0103

7. L-ribulose-5-phosphate 4-epimerase, EC 5.1.3.4
   D-xylulose 5-phosphate(2-) ⇌ L-ribulose 5-phosphate(2-)  (intracellular)
   Genes: SEN0102 or SEN3499 or SEN4154 or MetaCyc_GH9O_127_MONOMER or MetaCyc_GH9O_4557_MONOMER or MetaCyc_GH9O_5511_MONOMER

8. ATP:L-xylulose 5-phosphotransferase, EC 2.7.1.53
   H(+) + L-xylulose 5-phosphate(2-) + ADP ⇌ ATP + L-Xylulose  (intracellular)
   Genes: SEN3496

9. ATP:L-xylulose 1-phosphotransferase, EC 2.7.1.5
   ATP + L-Xylulose ⇌ ADP + L-Xylulose 1-phosphate  (intracellular)
   Genes: SEN3838

10. L-xylulose 1-phosphate glycolaldehyde-lyase (glycerone-phosphate-forming), EC 4.1.2.19
   H(+) + glycolaldehyde + glycerone phosphate ⇌ L-Xylulose 1-phosphate  (intracellular)
   Genes: SEN3836

11. ATP:3-dehydro-L-gulonate 6-phosphotransferase, EC 2.7.1.53
   H(+) + 3-dehydro-L-gulonate 6-phosphate + ADP ⇌ ATP + 3-dehydro-L-gulonate  (intracellular)
   Genes: SEN3496 or MetaCyc_GH9O_4554_MONOMER

12. 3-Dehydro-L-gulonate:NAD+ 2-oxidoreductase, EC 1.1.1.130
   H(+) + NADH(2-) + 2,3-diketogulonate ⇌ 3-dehydro-L-gulonate + NAD(+)  (intracellular)
   Genes: SEN3490 or MetaCyc_GH9O_4548_MONOMER

13. 3-Dehydro-L-gulonate:NADP+ 2-oxidoreductase, EC 1.1.1.130
   H(+) + NADPH + 2,3-diketogulonate ⇌ NADP(+) + 3-dehydro-L-gulonate  (intracellular)
   Genes: SEN3490

14. UDP-glucose:NAD+ 6-oxidoreductase, EC 1.1.1.22
   H2O + UDP-D-glucose(2-) + 2 NAD(+) ⇌ 3 H(+) + 2 NADH(2-) + UDP-alpha-D-glucuronate(3-)  (intracellular)
   Genes: SEN2079

15. D-Mannonate:NAD+ 5-oxidoreductase, EC 1.1.1.57
   H(+) + NADH(2-) + D-fructuronate ⇌ D-mannonate + NAD(+)  (intracellular)
   Genes: SEN1543 or SEN2979

16. D-mannonate hydro-lyase, EC 4.2.1.8
   H2O + 2-dehydro-3-deoxy-D-gluconate ⇌ D-mannonate  (intracellular)
   Genes: SEN2978 or MetaCyc_GH9O_3905_MONOMER

17. 2-Dehydro-3-deoxy-D-gluconate:NAD+ 5-oxidoreductase, EC 1.1.1.125, 1.1.1.127
   H(+) + NADH(2-) + 3-deoxy-D-glycero-hexo-2,5-diulosonate ⇌ 2-dehydro-3-deoxy-D-gluconate + NAD(+)  (intracellular)
   Genes: SEN2860 or MetaCyc_GH9O_3746_MONOMER

18. D-altronate hydro-lyase (2-dehydro-3-deoxy-D-gluconate-forming), EC 4.2.1.7
   H2O + 2-dehydro-3-deoxy-D-gluconate ⇌ D-altronate  (intracellular)
   Genes: SEN0618 or SEN0619 or MetaCyc_GH9O_4049_MONOMER

19. ATP:D-xylulose 5-phosphotransferase, EC 2.7.1.17
   H(+) + D-xylulose 5-phosphate(2-) + ADP ⇌ ATP + D-Xylulose  (intracellular)
   Genes: SEN3482

20. D-xylose aldose-ketose-isomerase, EC 5.3.1.5
   D-xylose ⇌ D-Xylulose  (intracellular)
   Genes: SEN3483

21. UTP:alpha-D-glucose-1-phosphate uridylyltransferase, EC 2.7.7.9
   H(+) + diphosphate(3-) + UDP-D-glucose(2-) ⇌ H(+) + UTP (3-) + alpha-D-glucose 1-phosphate(2-)  (intracellular)
   Genes: SEN1284 or SEN2094 or MetaCyc_GH9O_930_MONOMER or MetaCyc_GH9O_1487_MONOMER

22. D-glucuronate aldose-ketose-isomerase, EC 5.3.1.12
   D-glucopyranuronate ⇌ D-fructuronate  (intracellular)
   Genes: SEN2980

23. D-Galacturonate aldose-ketose-isomerase, EC 5.3.1.12
   D-Tagaturonate ⇌ alpha-D-galacturonate  (intracellular)
   Genes: SEN2980

24. Pectin pectylhydrolase, EC 3.1.1.11
   H2O + a pectin ⇌ methanol + Pectate  (intracellular)
   Genes: SEN0731

25. 5-Dehydro-4-deoxy-D-glucuronate ketol-isomerase, EC 5.3.1.17
   5-dehydro-4-deoxy-D-glucuronate ⇌ 3-deoxy-D-glycero-hexo-2,5-diulosonate  (intracellular)
   Genes: SEN2861 or MetaCyc_GH9O_3747_MONOMER

Genes: SEN3309, SEN3870, MetaCyc_GH9O_4323_MONOMER, SEN3497, SEN4152, MetaCyc_GH9O_4555_MONOMER, MetaCyc_GH9O_5509_MONOMER, SEN3496, MetaCyc_GH9O_4554_MONOMER, SEN0103, SEN0104, SEN0102, SEN3499, SEN4154, MetaCyc_GH9O_127_MONOMER, MetaCyc_GH9O_4557_MONOMER, MetaCyc_GH9O_5511_MONOMER, SEN3498, SEN4153, MetaCyc_GH9O_4556_MONOMER, MetaCyc_GH9O_5510_MONOMER, SEN3482, SEN3483, SEN1284, SEN2094, MetaCyc_GH9O_930_MONOMER, MetaCyc_GH9O_1487_MONOMER, SEN2079, SEN2980, SEN1543, SEN2979, SEN2978, MetaCyc_GH9O_3905_MONOMER, SEN0618, SEN0619, MetaCyc_GH9O_4049_MONOMER, SEN3490, MetaCyc_GH9O_4548_MONOMER, SEN0731, SEN2861, MetaCyc_GH9O_3747_MONOMER, SEN2860, MetaCyc_GH9O_3746_MONOMER, SEN3838, SEN3836

Subsystem: Pentose and glucuronate interconversions